One subsystem of Path2Models BMID000000142153, a genome-scale metabolic model of Felis catus: 20 reactions and 39 genes.
The model assigns no subsystems; reactions are grouped by the KEGG pathway of their KEGG reaction, so a group may be only a fragment of its pathway. Arrows are two-way because the pipeline did not curate directions.

reaction | equation | compartment | EC | gene rule | PMID
D-fructose-1,6-bisphosphate D-glyceraldehyde-3-phosphate-lyase (glycerone-phosphate-forming) | D-fructofuranose 1,6-bisphosphate(4-) ⇌ D-glyceraldehyde 3-phosphate + glycerone phosphate | intracellular | 4.1.2.13 | ALDOB or ALDOC or ALDOA | -
ATP:glycerone phosphotransferase | H(+) + ADP + glycerone phosphate ⇌ ATP + glycerone | intracellular | 2.7.1.29 | TKFC | -
ATP:D-fructose-6-phosphate 1-phosphotransferase | H(+) + D-fructofuranose 1,6-bisphosphate(4-) + ADP ⇌ ATP + beta-D-fructofuranose 6-phosphate(2-) | intracellular | 2.7.1.11 | PFKM or PFKL or PFKP or FBP2 or FBP1 | -
D-Fructose-1,6-bisphosphate 1-phosphohydrolase | H2O + D-fructofuranose 1,6-bisphosphate(4-) ⇌ beta-D-fructofuranose 6-phosphate(2-) + phosphate | intracellular | 3.1.3.11 | FBP2 or FBP1 or PFKM or PFKL or PFKP | -
Acetate:CoA ligase (AMP-forming) | diphosphate(3-) + AMP + acetyl-CoA(4-) ⇌ CoA + acetate + ATP | intracellular | 6.2.1.1 | ACSS2 or ACSS1 | -
(S)-malate:NAD+ oxidoreductase | H(+) + NADH(2-) + oxaloacetate ⇌ NAD(+) + (S)-malate | intracellular | 1.1.1.299, 1.1.1.37, 1.1.1.38 | MDH2 or MDH1 | -
3-Phospho-D-glycerate:NAD+ 2-oxidoreductase | H(+) + NADH(2-) + 3-phospho-hydroxypyruvate ⇌ 3-phospho-D-glycerate + NAD(+) | intracellular | 1.1.1.95 | PHGDH | -
2-Phospho-D-glycerate 2,3-phosphomutase | 3-phospho-D-glycerate ⇌ 2-phospho-D-glycerate | intracellular | 5.4.2.1, 5.4.2.4 | PGAM2 or BPGM or PGAM1 | -
2-phospho-D-glycerate hydro-lyase (phosphoenolpyruvate-forming) | H2O + phosphoenolpyruvate ⇌ 2-phospho-D-glycerate | intracellular | 4.2.1.11 | ENO2 or ENO3 or ENO1 | -
D-Glycerate:NAD+ 2-oxidoreductase | H(+) + NADH(2-) + 3-hydroxypyruvate ⇌ D-glycerate + NAD(+) | intracellular | 1.1.1.26, 1.1.1.29, 1.1.1.79, 1.1.1.81 | GRHPR | -
methanol:NAD+ oxidoreductase | H(+) + NADH(2-) + formaldehyde ⇌ methanol + NAD(+) | intracellular | 1.1.1.244 | PRDX6 or CAT | -
Methanol:oxygen oxidereductase | hydrogen peroxide + formaldehyde ⇌ methanol + dioxygen | intracellular | 1.1.3.13 | PRDX6 or CAT | -
methanol:ferricytochrome-c oxidoreductase | 2 H(+) + 2 ferrocytochrome c + formaldehyde ⇌ methanol + 2 ferricytochrome c | intracellular | 1.1.2.7 | PRDX6 or CAT | -
3-Phosphoserine:2-oxoglutarate aminotransferase | 2-oxoglutarate + O-phospho-L-serine ⇌ 3-phospho-hydroxypyruvate + L-glutamate | intracellular | 2.6.1.52 | PSAT1 | -
O-phospho-L-serine phosphohydrolase | H2O + O-phospho-L-serine ⇌ L-serine + phosphate | intracellular | 3.1.3.2, 3.1.3.26, 3.1.3.3, 3.1.3.8 | PSPH | -
L-Serine:glyoxylate aminotransferase | L-serine + glyoxylate ⇌ glycine + 3-hydroxypyruvate | intracellular | 2.6.1.45 | AGXT | -
5,10-Methylenetetrahydrofolate:glycine hydroxymethyltransferase | (6R)-5,10-methylenetetrahydrofolate + H2O + glycine ⇌ L-serine + (6S)-5,6,7,8-tetrahydrofolate | intracellular | 2.1.2.1 | SHMT1 or SHMT2 or AMT | -
phosphate:oxaloacetate carboxy-lyase (adding phosphate;phosphoenolpyruvate-forming) | H(+) + oxaloacetate + phosphate ⇌ CO(2) + H2O + phosphoenolpyruvate | intracellular | 4.1.1.31 | PCK1 or PCK2 | -
pyruvate:ferredoxin 2-oxidoreductase (CoA-acetylating) | H(+) + CO(2) + reduced ferredoxin + acetyl-CoA(4-) ⇌ CoA + oxidized ferredoxin + pyruvate | intracellular | 1.2.7.-, 1.2.7.1 | PDHA1 or DLD or DLAT or PDHX or PDHB | -
ATP:pyruvate,water phosphotransferase | H2O + pyruvate + ATP ⇌ 2 H(+) + AMP + phosphoenolpyruvate + phosphate | intracellular | 2.7.9.2 | 101081229 or PKLR or 101092521 | -

Genes: ALDOB, ALDOC, ALDOA, ENO2, ENO3, ENO1, PGAM2, BPGM, PGAM1, PFKM, PFKL, PFKP, FBP2, FBP1, ACSS2, ACSS1, MDH2, MDH1, AGXT, PHGDH, PSAT1, PSPH, SHMT1, SHMT2, AMT, GRHPR, TKFC, PRDX6, CAT, PDHA1, DLD, DLAT, PDHX, PDHB, PCK1, PCK2, 101081229, PKLR, 101092521

Subsystem: Methane metabolism